TCA cycle VII (acetate-producers) in an organism or community that the file does not name
Subsystem of filtered-Reactions.tbl (DriesClose/Validation-PaRMMoSaHN), a genome-scale metabolic model of an organism or community that the file does not name. It holds 23 reactions and 9 genes.

- L-Malate ⇌ H2O + Fumarate in the cytosol. (S)-malate hydro-lyase (fumarate-forming) (EC 4.2.1.2), encoded by EGBHEG_02865 or EGBHEG_15415 or EGBHEG_15620.
- Fumarate + Menaquinol 8 → Succinate + Menaquinone 8 in the cytosol. fumarate reductase (EC 1.3.5.1), encoded by EGBHEG_17090 or EGBHEG_17095.
- Succinate + Ubiquinone-8 → Fumarate + Ubiquinol-8 in the cytosol. fumarate reductase complex (i.e. FRD, involved in anaerobic respiration, repressed in aerobic respiration) (EC 1.3.5.1), encoded by EGBHEG_17090 or EGBHEG_17095.
- Fumarate + 2-Demethylmenaquinol 8 → Succinate + 2-Demethylmenaquinone 8 in the cytosol. fumarate reductase (EC 1.3.5.1), encoded by EGBHEG_17090 or EGBHEG_17095.
- Succinate + Ubiquinone-6 → Fumarate + Ubiquinol-6 in the cytosol. Succinic dehydrogenase (EC 1.3.5.1), encoded by EGBHEG_17090 or EGBHEG_17095.
- Fumarate [cytosol] + mql7 [extracellular space] ⇌ Succinate [cytosol] + Menaquinone 7 [extracellular space]. succinate dehydrogenase (menaquinol 7:0 proton) (EC 1.3.5.1), encoded by EGBHEG_17090 or EGBHEG_17095.
- Acetyl-CoA + Succinate ⇌ Acetate + Succinyl-CoA in the cytosol. RXN-8807 (EC 2.8.3.18), encoded by EGBHEG_01755.
- H+ + CO2 + Succinyl-CoA + 2 Reducedferredoxin ⇌ 2-Oxoglutarate + CoA + 2 Oxidizedferredoxin in the cytosol. 2-oxoglutarate synthase (EC 1.2.7.3, 1.2.7.9), no gene assigned.
- Fumarate [cytosol] + methymenaquinol 7 [extracellular space] → Succinate [cytosol] + methylmenaquinone 7 [extracellular space]. succinate dehydrogenase (methylmenaquinol 7: 0proton) (EC 1.3.5.1), encoded by EGBHEG_17090 or EGBHEG_17095.
- Citrate ⇌ Isocitrate in the cytosol. citrate hydroxymutase (EC 4.2.1.3, 4.2.1.4), encoded by EGBHEG_22805 or EGBHEG_23950.
- NADP + Isocitrate → CO2 + 2-Oxoglutarate + NADPH in the cytosol. Isocitrate:NADP+ oxidoreductase (decarboxylating) (EC 1.1.1.42), encoded by EGBHEG_10395.
- NADP + Isocitrate ⇌ H+ + NADPH + Oxalosuccinate in the cytosol. Isocitrate:NADP+ oxidoreductase (decarboxylating) (EC 1.1.1.42), encoded by EGBHEG_10395.
- H+ + Oxalosuccinate → CO2 + 2-Oxoglutarate in the cytosol. oxalosuccinate carboxy-lyase (2-oxoglutarate-forming) (EC 1.1.1.42), encoded by EGBHEG_10395.
- NADP + D-threo-Isocitric acid ⇌ H+ + NADPH + Oxalosuccinate in the cytosol. Isocitrate:NADP+ oxidoreductase (EC 1.1.1.42), encoded by EGBHEG_10395.
- NADP + D-erythro-Isocitric acid ⇌ H+ + NADPH + Oxalosuccinate in the cytosol. Isocitrate:NADP+ oxidoreductase (EC 1.1.1.42), encoded by EGBHEG_10395.
- Isocitrate ⇌ H2O + cis-Aconitate in the cytosol. isocitrate hydro-lyase (cis-aconitate-forming) (EC 4.2.1.3, 4.2.1.4), encoded by EGBHEG_22805 or EGBHEG_23950.
- Citrate ⇌ H2O + cis-Aconitate in the cytosol. citrate hydro-lyase (cis-aconitate-forming) (EC 4.2.1.3, 4.2.1.4), encoded by EGBHEG_22805 or EGBHEG_23950.
- D-threo-Isocitric acid ⇌ H2O + cis-Aconitate in the cytosol. isocitrate hydro-lyase (cis-aconitate-forming) (EC 4.2.1.3, 4.2.1.4), encoded by EGBHEG_22805 or EGBHEG_23950.
- D-erythro-Isocitric acid ⇌ H2O + cis-Aconitate in the cytosol. isocitrate hydro-lyase (cis-aconitate-forming) (EC 4.2.1.3, 4.2.1.4), encoded by EGBHEG_22805 or EGBHEG_23950.
- Citrate ⇌ D-threo-Isocitric acid in the cytosol. citrate hydroxymutase (EC 4.2.1.3, 4.2.1.4), encoded by EGBHEG_22805 or EGBHEG_23950.
- NADP + D-threo-Isocitric acid → CO2 + 2-Oxoglutarate + NADPH in the cytosol. Isocitrate:NADP+ oxidoreductase (decarboxylating) (EC 1.1.1.42), encoded by EGBHEG_10395.
- Citrate ⇌ D-erythro-Isocitric acid in the cytosol. citrate hydroxymutase (EC 4.2.1.3, 4.2.1.4), encoded by EGBHEG_22805 or EGBHEG_23950.
- NADP + D-erythro-Isocitric acid → CO2 + 2-Oxoglutarate + NADPH in the cytosol. Isocitrate:NADP+ oxidoreductase (decarboxylating) (EC 1.1.1.42), encoded by EGBHEG_10395.

Genes: EGBHEG_10395, EGBHEG_02865, EGBHEG_15415, EGBHEG_15620, EGBHEG_22805, EGBHEG_23950, EGBHEG_17090, EGBHEG_17095, EGBHEG_01755